Phenylalanine, tyrosine and tryptophan biosynthesis in an organism or community that the file does not name
Subsystem of zalophi_protein (tomstoten/bionetwork_project), a genome-scale metabolic model of an organism or community that the file does not name. It holds 4 reactions and 3 genes.
The model file names no subsystems; reactions are grouped by the subsystem or pathway that their identifiers have in BiGG, VMH, KEGG or MetaCyc, so a group may be only a fragment of its pathway.
The model names genes by KEGG entries, such as mcm:MCAL160_0806. These are probably homologs, not this organism's own genes.

reaction | equation | compartment | EC | gene rule | PMID
rxn33281_c: (1S,2R)-1-C-(Indol-3-Yl)Glycerol 3-Phosphate D-Glyceraldehyde-3-Phosphate-Lyase | Indoleglycerol phosphate <-> Glyceraldehyde3-phosphate + indol | cytosol | 4.1.2.8, 4.2.1.20 | mcm:MCAL160_0806 | -
rxn30979_c: L-Serine hydro-lyase (adding indoleglycerol-phosphate) | L-Serine + indol -> L-Tryptophan + H2O | cytosol | 4.2.1.122, 4.2.1.20 | mcm:MCAL160_0806 | -
rxn37694_c: L-arogenate:2-oxoglutarate aminotransferase | Oxaloacetate + Pretyrosine <-> Prephenate + L-Aspartate | cytosol | 2.6.1.57, 2.6.1.78 | mdv:C5Q96_00430 | -
rxn38274_c: ANPRT | Anthranilate + PRPP -> N-5-phosphoribosyl-anthranilate + PPi + H+ | cytosol | 2.4.2.18 | daa:AKL17_1428 | -

Genes: mcm:MCAL160_0806, mdv:C5Q96_00430, daa:AKL17_1428